v4.1.2 (Halion1/dFBA-Y.lipo): One carbon pool by folate
Organism: Yarrowia lipolytica
29 reactions and 17 genes.

- 5-formyltetrahydrofolic acid + ATP → 5,10-methenyl-THF + ADP + phosphate in the cytoplasm. 5-formethyltetrahydrofolate cyclo-ligase (EC 6.3.3.2), encoded by YALI0D01309g. Reaction included due to orthology with S. cerevisiae gene, added by getModelFromHomology
- 5,10-methenyl-THF + H2O ⇌ 10-formyl-THF + H+ in the cytoplasm. methenyltetrahydrofolate cyclohydrolase (EC 1.5.1.5, 3.5.4.9, 6.3.4.3), encoded by YALI0E01056g or YALI0F30745g. Reaction included due to bidirectional BLAST with S. cerevisiae gene, added by getModelFromHomology
- ATP + formate + THF ⇌ 10-formyl-THF + ADP + phosphate in the cytoplasm. formate-tetrahydrofolate ligase (EC 1.5.1.5, 3.5.4.9, 6.3.4.3), encoded by YALI0E01056g or YALI0F30745g. PMID 10871621, 1916088, 8852837. Reaction included due to bidirectional BLAST with S. cerevisiae gene, added by getModelFromHomology
- 10-formyl-THF + 5-phospho-ribosyl-glycineamide → 5'-phosphoribosyl-N-formylglycineamide + H+ + THF in the cytoplasm. glycinamide ribotide transformylase (EC 2.1.2.2), encoded by YALI0D03069g. Reaction included due to orthology and bidirectional BLAST with S. cerevisiae gene, added by getModelFromHomology
- L-serine + THF ⇌ 5,10-methylenetetrahydrofolate + H2O + L-glycine in the cytoplasm. glycine hydroxymethyltransferase (EC 2.1.2.1), encoded by YALI0D22484g or YALI0E16346g. PMID 8852837.
- 5,10-methylenetetrahydrofolate + 2 H+ + NADPH → 5-methyltetrahydrofolate + NADP(+) in the cytoplasm. 5,10-methylenetetrahydrofolate reductase (NADPH) (EC 1.5.1.20), encoded by YALI0B00572g or YALI0B14465g. PMID 21623372. Reaction included due to orthology and bidirectional BLAST with S. cerevisiae gene, added by getModelFromHomology
- 5,10-methylenetetrahydrofolate + NADP(+) ⇌ 5,10-methenyl-THF + NADPH in the cytoplasm. methylenetetrahydrofolate dehydrogenase (NADP) (EC 1.5.1.5, 3.5.4.9, 6.3.4.3), encoded by YALI0E01056g or YALI0F30745g. Reaction included due to bidirectional BLAST with S. cerevisiae gene, added by getModelFromHomology
- 5,10-methenyl-THF + 5-phospho-ribosyl-glycineamide + H2O → 5'-phosphoribosyl-N-formylglycineamide + 2 H+ + THF in the cytoplasm. empty (EC 2.1.2.2), encoded by YALI0D03069g. Reaction curated by previous model reconstruction (iNL895, iYL619_PCP, etc.)
- 10-formyl-THF + AICAR ⇌ phosphoribosyl-formamido-carboxamide + THF in the cytoplasm. phosphoribosylaminoimidazolecarboxamide formyltransferase (EC 2.1.2.3, 3.5.4.10), encoded by YALI0D24409g. Reaction included due to orthology and bidirectional BLAST with S. cerevisiae gene, added by getModelFromHomology
- phosphoribosyl-formamido-carboxamide ⇌ H2O + IMP in the cytoplasm. inosine monophosphate cyclohydrolase (EC 2.1.2.3, 3.5.4.10), encoded by YALI0D24409g. Reaction included due to orthology and bidirectional BLAST with S. cerevisiae gene, added by getModelFromHomology
- dihydrofolic acid + NADP(+) → H+ + NADPH + THF in the cytoplasm. dihydrofolate:NADP+ oxidoreductase (EC 1.5.1.3), encoded by YALI0C12771g. Reaction included from KEGG
- 5,10-methylenetetrahydrofolate + NAD → 5,10-methenyl-THF + NADH in the cytoplasm. methylenetetrahydrofolate dehydrogenase (NAD) (EC 1.5.1.15), encoded by YALI0B12078g. Reaction included due to orthology and bidirectional BLAST with S. cerevisiae gene, added by getModelFromHomology
- 5,10-methylenetetrahydrofolate + dUMP → dihydrofolic acid + dTMP in the cytoplasm. thymidylate synthase (EC 2.1.1.45), encoded by YALI0C10901g. Reaction included due to orthology and bidirectional BLAST with S. cerevisiae gene, added by getModelFromHomology
- dihydrofolic acid + H+ + NADPH → NADP(+) + THF in the cytoplasm. dihydrofolate reductase (EC 1.5.1.3), encoded by YALI0C12771g. Reaction included due to orthology with S. cerevisiae gene, added by getModelFromHomology
- dihydrofolic acid + H+ + NADPH → NADP(+) + THF in the mitochondrion. dihydrofolate reductase (EC 1.5.1.3), encoded by YALI0C12771g. Reaction included due to orthology with S. cerevisiae gene, added by getModelFromHomology
- 5,10-methylenetetrahydrofolate + NADP(+) ⇌ 5,10-methenyl-THF + NADPH in the mitochondrion. methylenetetrahydrofolate dehydrogenase (NADP) (EC 1.5.1.5, 3.5.4.9, 6.3.4.3), encoded by YALI0E01056g or YALI0F30745g. PMID 10871621, 1916088, 8852837. Reaction included due to bidirectional BLAST with S. cerevisiae gene, added by getModelFromHomology
- 5,10-methenyl-THF + H2O ⇌ 10-formyl-THF + H+ in the mitochondrion. methenyltetrahydrifikate cyclohydrolase (EC 1.5.1.5, 3.5.4.9, 6.3.4.3), encoded by YALI0E01056g or YALI0F30745g. Reaction included due to bidirectional BLAST with S. cerevisiae gene, added by getModelFromHomology
- ATP + THF + formate ⇌ 10-formyl-THF + ADP + phosphate in the mitochondrion. formate-tetrahydrofolate ligase (EC 1.5.1.5, 3.5.4.9, 6.3.4.3), encoded by YALI0E01056g or YALI0F30745g. PMID 10871621, 1916088, 8852837. Reaction included due to bidirectional BLAST with S. cerevisiae gene, added by getModelFromHomology
- 10-formyl-THF + Met-tRNA(Met) → fMet-tRNA(fMet) + H+ + THF in the mitochondrion. methionyl-tRNA formyltransferase (EC 2.1.2.9), encoded by YALI0F06820g. Reaction included due to orthology with S. cerevisiae gene, added by getModelFromHomology
- L-glycine + NAD + THF → 5,10-methylenetetrahydrofolate + ammonium + carbon dioxide + NADH in the mitochondrion. glycine cleavage system (EC 1.4.4.2, 1.8.1.4, 2.1.2.10), encoded by YALI0E00242g and YALI0F02849g and YALI0D20768g and YALI0A09856g. Reaction included due to orthology and bidirectional BLAST with S. cerevisiae gene, added by getModelFromHomology, manual curated grRules
- L-serine + THF ⇌ 5,10-methylenetetrahydrofolate + H2O + L-glycine in the mitochondrion. glycine hydroxymethyltransferase (EC 2.1.2.1), encoded by YALI0D22484g or YALI0E16346g. PMID 22672422, 8852837.
- H+ + L-glycine + lipoamide → carbon dioxide + S(8)-aminomethyldihydrolipoamide in the mitochondrion. glycine-cleavage complex (lipoamide) (EC 1.4.4.2, 1.8.1.4, 2.1.2.10), encoded by YALI0E00242g and YALI0F02849g and YALI0D20768g and YALI0A09856g. Reaction included due to orthology and bidirectional BLAST with S. cerevisiae gene, added by getModelFromHomology, manual curated grRules
- S(8)-aminomethyldihydrolipoamide + THF → 5,10-methylenetetrahydrofolate + ammonium + dihydrolipoamide in the mitochondrion. glycine-cleavage system (lipoamide) (EC 1.4.4.2, 1.8.1.4, 2.1.2.10), encoded by YALI0E00242g and YALI0F02849g and YALI0D20768g and YALI0A09856g. Reaction included due to orthology and bidirectional BLAST with S. cerevisiae gene, added by getModelFromHomology, manual curated grRules
- dihydrolipoamide + NAD → H+ + lipoamide + NADH in the mitochondrion. glycine-cleavage complex (lipoamide) (EC 1.2.4.2, 1.4.4.2, 1.8.1.4, 2.1.2.10, 2.3.1.61), encoded by YALI0E00242g and YALI0F02849g and YALI0D20768g and YALI0A09856g. Reaction included due to orthology and bidirectional BLAST with S. cerevisiae gene, added by getModelFromHomology, manual curated grRules
- H+ + L-glycine + lipoylprotein → carbon dioxide + S(8)-aminomethyldihydrolipoylprotein in the mitochondrion. glycine-cleavage complex (lipoylprotein) (EC 1.4.4.2, 1.8.1.4, 2.1.2.10), encoded by YALI0E00242g and YALI0F02849g and YALI0D20768g and YALI0A09856g. Reaction included due to orthology and bidirectional BLAST with S. cerevisiae gene, added by getModelFromHomology, manual curated grRules
- S(8)-aminomethyldihydrolipoylprotein + THF → 5,10-methylenetetrahydrofolate + ammonium + dihydrolipoylprotein in the mitochondrion. glycine-cleavage complex (lipoylprotein) (EC 1.4.4.2, 1.8.1.4, 2.1.2.10), encoded by YALI0E00242g and YALI0F02849g and YALI0D20768g and YALI0A09856g. Reaction included due to orthology and bidirectional BLAST with S. cerevisiae gene, added by getModelFromHomology, manual curated grRules
- dihydrolipoylprotein + NAD → H+ + lipoylprotein + NADH in the mitochondrion. glycine-cleavage complex (lipoylprotein) (EC 1.4.4.2, 1.8.1.4, 2.1.2.10), encoded by YALI0E00242g and YALI0F02849g and YALI0D20768g and YALI0A09856g. Reaction included due to orthology and bidirectional BLAST with S. cerevisiae gene, added by getModelFromHomology, manual curated grRules
- 5,10-methenyl-THF + H2O → 5-formyltetrahydrofolic acid + H+ in the mitochondrion. tetrahydrofolate aminomethyltransferase (EC 1.4.4.2, 1.8.1.4, 2.1.2.10), encoded by YALI0E00242g and YALI0F02849g and YALI0D20768g and YALI0A09856g. Reaction included due to orthology and bidirectional BLAST with S. cerevisiae gene, added by getModelFromHomology, manual curated grRules
- dihydrofolic acid + NADP(+) → H+ + NADPH + THF in the mitochondrion. dihydrofolate:NADP+ oxidoreductase (EC 1.5.1.3), encoded by YALI0C12771g. Reaction included from KEGG

Genes: YALI0B00572g, YALI0B14465g, YALI0D01309g, YALI0C12771g, YALI0E01056g, YALI0F30745g, YALI0D03069g, YALI0E00242g, YALI0F02849g, YALI0D20768g, YALI0A09856g, YALI0D22484g, YALI0E16346g, YALI0D24409g, YALI0F06820g, YALI0B12078g, YALI0C10901g